One subsystem of output_orthofinder_from_IAI1 (PaulineGHG/aucomana), a genome-scale metabolic model of an organism or community that the file does not name: 5 reactions and 6 genes.

1. transketolase 2, thiamin-binding
   D-sedoheptulose 7-phosphate + D-glyceraldehyde 3-phosphate <-> D-ribose 5-phosphate + D-xylulose 5-phosphate  (cytosol)
   Genes: (CP000802_1_3090) or (CP000802_1_2583)

2. ribose 5-phosphate isomerase, constitutive
   D-ribose 5-phosphate <-> D-ribulose 5-phosphate  (cytosol)
   Genes: CP000802_1_3069

3. D-ribulose-5-phosphate 3-epimerase
   D-ribulose 5-phosphate <-> D-xylulose 5-phosphate  (cytosol)
   Genes: CP000802_1_3584

4. transketolase 2, thiamin-binding
   D-erythrose 4-phosphate + D-xylulose 5-phosphate <-> β-D-fructofuranose 6-phosphate + D-glyceraldehyde 3-phosphate  (cytosol)
   Genes: (CP000802_1_3090) or (CP000802_1_2583)

5. transaldolase A
   D-sedoheptulose 7-phosphate + D-glyceraldehyde 3-phosphate <-> β-D-fructofuranose 6-phosphate + D-erythrose 4-phosphate  (cytosol)
   Genes: (CP000802_1_2582) or (CP000802_1_0009)

Subsystem: pentose phosphate pathway (non-oxidative branch)